Thiamine metabolism in Physcomitrium patens
Subsystem of Physcomitrella_patens_SEED_model (dengxiao01/model_contorl), a genome-scale metabolic model of Physcomitrium patens. It holds 11 reactions and 10 genes.
The model file names no subsystems; reactions are grouped by the subsystem or pathway that their identifiers have in BiGG, VMH, KEGG or MetaCyc, so a group may be only a fragment of its pathway.

- ATP + Thiamin → AMP + TPP + H+ in the cytosol_0. ATP thiamine diphosphotransferase (EC 2.7.6.2), encoded by Phpat.004G104500.1 or Phpat.026G054500.1.
- ATP + TPP ⇌ ADP + Thiamin triphosphate in the cytosol_0. ATP thiamine diphosphate phosphotransferase (EC 2.7.4.15, 2.7.6.2), encoded by unknown gene.
- H2O + Thiamin triphosphate → Phosphate + TPP + H+ in the cytosol_0. Thiamin-triphosphate phosphohydrolase (EC 3.6.1.28), encoded by unknown gene.
- Phosphate + Thiamin ⇌ H2O + Thiamine phosphate in the cytosol_0. thiamin monophosphate phosphohydrolase (EC 3.1.3.-, 3.1.3.100, 3.1.3.2), encoded by unknown gene.
- Phosphate + Thiamin ⇌ H2O + Thiamine phosphate in the stroma_0. thiamin monophosphate phosphohydrolase d0 (EC 3.1.3.-, 3.1.3.100, 3.1.3.2), encoded by unknown gene.
- ATP + Toxopyrimidine → ADP + H+ + 4-Amino-5-phosphomethyl-2-methylpyrimidine in the stroma_0. ATP:4-amino-5-hydroxymethyl-2-methylpyrimidine 5-phosphotransferase (EC 2.7.1.49), encoded by Phpat.001G156900.1.
- ATP + H+ + 4-Amino-5-phosphomethyl-2-methylpyrimidine ⇌ ADP + 4-Amino-2-methyl-5-diphosphomethylpyrimidine in the stroma_0. ATP:4-amino-2-methyl-5-phosphomethylpyrimidine phosphotransferase (EC 2.7.4.7), encoded by Phpat.001G156900.1 or Phpat.001G156900.1.
- 4-Methyl-5--2-phosphoethyl-thiazole + 4-Amino-2-methyl-5-diphosphomethylpyrimidine → PPi + Thiamine phosphate in the stroma_0. 2 methyl 4 amino 5 hydroxymethylpyrimidine diphosphate 4 methyl 5 2 phosphoethyl thiazole 2 methyl 4 aminopyridine 5 methenyltransferase d0 (EC 2.5.1.3), encoded by Phpat.001G156900.1.
- S-Adenosyl-L-methionine + AIR ⇌ Formate + L-Methionine + 2 H+ + CO + 4-Amino-5-phosphomethyl-2-methylpyrimidine + 5'-Deoxyadenosine in the stroma_0. thiC gene name d0 (EC 4.1.99.17), encoded by Phpat.016G034700.1 or Phpat.025G021200.1.
- ATP + 4-Methyl-5--2-hydroxyethyl-thiazole → ADP + H+ + 4-Methyl-5--2-phosphoethyl-thiazole in the cytosol_0. ATP:4-methyl-5-(2-hydroxyethyl)-thiazole 2-phosphotransferase (EC 2.7.1.50), encoded by Phpat.009G042700.1.
- Pyruvate + H+ + Glyceraldehyde3-phosphate → CO2 + 1-deoxy-D-xylulose5-phosphate in the stroma_0. 1-Deoxy-D-xylulose-5-phosphate pyruvate-lyase (carboxylating) (EC 2.2.1.7), encoded by Phpat.002G111800.1 or Phpat.001G045800.1 or Phpat.011G052800.1 or Phpat.007G040400.1.

Genes: Phpat.004G104500.1, Phpat.026G054500.1, Phpat.001G156900.1, Phpat.009G042700.1, Phpat.002G111800.1, Phpat.001G045800.1, Phpat.011G052800.1, Phpat.007G040400.1, Phpat.016G034700.1, Phpat.025G021200.1